# Biosynthesis of unsaturated fatty acids - Pseudomonas aeruginosa MTB-1
KEGG pathway paem01040
Organism: Pseudomonas aeruginosa MTB-1 (Prokaryotes > Bacteria > other Gammaproteobacteria > Pseudomonas)
Genes are placed on KEGG's reference pathway by orthology. The organism may not use every step.
Class: Metabolism > Lipid metabolism

[Reactions]
- Palmitoyl-CoA => Hexadecanoic acid. Palmitoyl-CoA + H2O <=> CoA + Hexadecanoic acid (R01274, EC 3.1.2.2, 3.1.2.20, 3.1.2.-). Catalysed by acyl-CoA thioesterase I: U769_10670; acyl-CoA thioesterase II: U769_05130; acyl-CoA thioesterase: U769_29535.
- Stearoyl-CoA => Oleoyl-CoA. Stearoyl-CoA + 2 Ferrocytochrome b5 + Oxygen + 2 H+ <=> Oleoyl-CoA + 2 Ferricytochrome b5 + 2 H2O (R02222, EC 1.14.19.1). Catalysed by stearoyl-CoA desaturase (Delta-9 desaturase): U769_01465.
- Links Stearoyl-CoA and Oleoyl-CoA. Stearoyl-CoA + NADPH + H+ + Oxygen <=> Oleoyl-CoA + NADP+ + 2 H2O (R12048, EC 1.14.19.-). Catalysed by NADPH-dependent stearoyl-CoA 9-desaturase: U769_26805; stearoyl-CoA 9-desaturase NADPH oxidoreductase: U769_26810.
- Palmitoyl-CoA => Palmitoleoyl-CoA. Palmitoyl-CoA + 2 Ferrocytochrome b5 + Oxygen + 2 H+ <=> Palmitoleoyl-CoA + 2 Ferricytochrome b5 + 2 H2O (R12173, EC 1.14.19.1). Catalysed by stearoyl-CoA desaturase (Delta-9 desaturase): U769_01465.
